De Novo Triacylglycerol Biosynthesis TG(8:0/i-19:0/17:0) (SMP0037726, PW038629)

Organism: Homo sapiens
Category: Metabolic

Description:
A triglyceride (TG, triacylglycerol, TAG, or triacylglyceride) is an ester derived from glycerol and three fatty acids. Triglycerides are the main constituents of body fat in humans and other animals, as well as vegetable fat. They are also present in the blood to enable the bidirectional transference of adipose fat and blood glucose from the liver, and are a major component of human skin oils. (Wikipedia) De novo biosynthesis of triglycerides is also known as the phosphatidic acid pathway, and it is mainly associated with the liver and adipose tissue. All membrane-localized enzymes are coloured dark green in the image. First, dihydroxyacetone phosphate (or glycerone phosphate) from glycolysis is used by the cytosolic enzyme glycerol-3-phosphate dehydrogenase [NAD(+)] to synthesize sn-glycerol 3-phosphate. Second, the mitochondrial outer membrane enzyme glycerol-3-phosphate acyltransferase esterifies an acyl-group to the sn-1 position of sn-glycerol 3-phosphate to form 1-acyl-sn-glycerol 3-phosphate (lysophosphatidic acid or LPA). The next three steps are localized to the endoplasmic reticulum membrane. The enzyme 1-acyl-sn-glycerol-3-phosphate acyltransferase converts LPA into phosphatidic acid (1,2-diacyl-sn-glycerol 3-phosphate) by esterifying an acyl-group to the sn-2 position of the glycerol backbone. Next, magnesium-dependent phosphatidate phosphatase catalyzes the conversion of phosphatidic acid into diacylglycerol. Last, the enzyme diacylglycerol O-acyltransferase synthesizes triacylglycerol from diacylglycerol and a fatty acyl-CoA.

Proteins:
Glycerol-3-phosphate acyltransferase 1, mitochondrial (GPAM, Q9HCL2); Glycerol-3-phosphate dehydrogenase [NAD(+)], cytoplasmic (GPD1, P21695); 1-acyl-sn-glycerol-3-phosphate acyltransferase alpha (AGPAT1, Q99943); Diacylglycerol O-acyltransferase 1 (DGAT1, O75907); Phosphatidate phosphatase LPIN1 (LPIN1, Q14693)

Metabolites:
Coenzyme A; DG(8:0/i-19:0/0:0); Dihydroxyacetone phosphate; Glycerol 3-phosphate; Heptadecanoyl-CoA; Hydrogen Ion; Isononadecanoyl-CoA; LPA(8:0/0:0); NAD; NADH; Octanoyl-CoA; PA(8:0/i-19:0); Phosphate; TG(8:0/i-19:0/17:0); Water

Steps:
1. NADH + Dihydroxyacetone phosphate + Hydrogen Ion => NAD + Glycerol 3-phosphate; enzyme: Glycerol-3-phosphate dehydrogenase [NAD(+)], cytoplasmic (GPD1)
2. Octanoyl-CoA + Glycerol 3-phosphate => Coenzyme A + LPA(8:0/0:0); enzyme: Glycerol-3-phosphate acyltransferase 1, mitochondrial (GPAM)
3. LPA(8:0/0:0) + Isononadecanoyl-CoA => Coenzyme A + PA(8:0/i-19:0); enzyme: 1-acyl-sn-glycerol-3-phosphate acyltransferase alpha (AGPAT1)
4. Water + PA(8:0/i-19:0) => DG(8:0/i-19:0/0:0) + Phosphate; enzyme: Phosphatidate phosphatase LPIN1 (LPIN1)
5. Heptadecanoyl-CoA + DG(8:0/i-19:0/0:0) => Coenzyme A + TG(8:0/i-19:0/17:0); enzyme: Diacylglycerol O-acyltransferase 1 (DGAT1)

Linked pathways:
Glycolysis via Dihydroxyacetone phosphate

References:
PMID 18238778, PMID 21873652, PMID 16214399, PMID 8944226, PMID 24549054, PMID 7772607, PMID 14702039, PMID 17974005